Biotin metabolism in Nautilia profundicola (strain ATCC BAA-1463 / DSM 18972 / AmH)
Subsystem of Path2Models BMID000000140981, a genome-scale metabolic model of Nautilia profundicola (strain ATCC BAA-1463 / DSM 18972 / AmH). It holds 17 reactions and 14 genes.
The model assigns no subsystems; reactions are grouped by the KEGG pathway of their KEGG reaction, so a group may be only a fragment of its pathway. Arrows are two-way because the pipeline did not curate directions.

- H(+) + AMP + Holo-[carboxylase] <-> biotinyl-5'-AMP + Apo-[carboxylase] in the intracellular. Biotinyl-5'-AMP:apo-[carboxylase] ligase (AMP-forming) (EC 6.3.4.10, 6.3.4.11, 6.3.4.15, 6.3.4.9), encoded by NAMH_0314.
- H(+) + ATP + biotin <-> diphosphate(3-) + biotinyl-5'-AMP in the intracellular. biotin:CoA ligase (AMP-forming) (EC 6.2.1.11, 6.3.4.10, 6.3.4.11, 6.3.4.15, 6.3.4.9), encoded by NAMH_0314.
- diphosphate(3-) + AMP + pimeloyl-CoA(5-) <-> CoA + pimelate(2-) + ATP in the intracellular. 6-Carboxyhyxanoate:CoA ligase (AMP-forming) (EC 6.2.1.14), encoded by MetaCyc_GH7N_126_MONOMER.
- 3 H(+) + dethiobiotin(1-) + ADP + phosphate <-> 7,8-diaminononanoate cation + CO(2) + ATP in the intracellular. 7,8-Diaminononanoate:carbon-dioxide cyclo-ligase (EC 6.3.3.3), encoded by NAMH_1553 or MetaCyc_GH7N_1548_MONOMER.
- H(+) + L-alanine zwitterion + pimeloyl-CoA(5-) <-> 8-amino-7-oxononanoic acid zwitterion + CoA + CO(2) in the intracellular. 6-Carboxyhexanoyl-CoA:L-alanine C-carboxyhexanoyltransferase (decarboxylating) (EC 2.3.1.47), encoded by NAMH_0126 or MetaCyc_GH7N_126_MONOMER.
- 8-amino-7-oxononanoic acid zwitterion + S-adenosyl-L-methionine <-> 7,8-diaminononanoate cation + S-adenosyl-4-methylthio-2-oxobutanoate in the intracellular. S-Adenosyl-L-methionine:8-amino-7-oxononanoate aminotransferase (EC 2.6.1.62), encoded by NAMH_0971 or MetaCyc_GH7N_967_MONOMER.
- 8-amino-7-oxononanoic acid zwitterion + CO(2) + holo-[acyl-carrier protein] <-> Pimelyl-[acyl-carrier protein] + L-alanine zwitterion in the intracellular. RXN-11484.c (EC 2.3.1.47), encoded by NAMH_0126.
- CO(2) + holo-[acyl-carrier protein] + 3-Ketopimeloyl-[acp] methyl ester <-> carboxyacetyl-[acyl-carrier protein] + Glutaryl-[acp] methyl ester in the intracellular. glutaryl-[acp]-methyl-ester:malonyl-[acyl-carrier protein] C-acyltransferase (decarboxylating) (EC 2.3.1.179, 2.3.1.41), encoded by NAMH_0294.
- H(+) + NADPH + Enoylglutaryl-[acp] methyl ester <-> NADP(+) + Glutaryl-[acp] methyl ester in the intracellular. glutaryl-[acp]-methyl-ester:NADP+ oxidoreductase (EC 1.3.1.10), encoded by NAMH_0465.
- H(+) + NADPH + 3-Ketoglutaryl-[acp] methyl ester <-> NADP(+) + 3-Hydroxyglutaryl-[acp] methyl ester in the intracellular. 3-hydroxyglutaryl-[acp]-methyl-ester:NADP+ oxidoreductase (EC 1.1.1.100), encoded by NAMH_0292 or NAMH_1600.
- H2O + Enoylglutaryl-[acp] methyl ester <-> 3-Hydroxyglutaryl-[acp] methyl ester in the intracellular. 3-hydroxyglutaryl-[acp]-methyl-ester hydro-lyase (EC 4.2.1.59), encoded by NAMH_0037.
- H(+) + NADPH + 3-Ketopimeloyl-[acp] methyl ester <-> NADP(+) + 3-Hydroxypimeloyl-[acp] methyl ester in the intracellular. 3-hydroxypimeloyl-[acp]-methyl-ester:NADP+ oxidoreductase (EC 1.1.1.100), encoded by NAMH_0292 or NAMH_1600.
- H2O + Enoylpimeloyl-[acp] methyl ester <-> 3-Hydroxypimeloyl-[acp] methyl ester in the intracellular. 3-hydroxypimeloyl-[acp]-methyl-ester hydro-lyase (EC 4.2.1.59), encoded by NAMH_0037.
- H(+) + NADPH + Enoylpimeloyl-[acp] methyl ester <-> Pimelyl-[acyl-carrier protein] methyl ester + NADP(+) in the intracellular. pimelyl-[acyl-carrier protein]-methyl-ester:NADP+ oxidoreductase (EC 1.3.1.10), encoded by NAMH_0465.
- H(+) + S-adenosyl-L-homocysteine + Malonyl-[acp] methyl ester <-> S-adenosyl-L-methionine + carboxyacetyl-[acyl-carrier protein] in the intracellular. S-adenosyl-L-methionine:malonyl-CoA O-methyltransferase (EC 2.1.1.197), encoded by NAMH_0071.
- 2 H(+) + dethiobiotin(1-) + 2 S-adenosyl-L-methionine + 2 e(-) + a sulfur acceptor <-> biotin + 2 5'-deoxyadenosine + 2 L-methionine zwitterion in the intracellular. dethiobiotin:sulfur sulfurtransferase (EC 2.8.1.6), encoded by NAMH_0112.
- CO(2) + holo-[acyl-carrier protein] + 3-Ketoglutaryl-[acp] methyl ester <-> carboxyacetyl-[acyl-carrier protein] + Malonyl-[acp] methyl ester in the intracellular. malonyl-[acyl-carrier protein]-methyl-ester:malonyl-[acyl-carrier protein] C-acyltransferase (EC 2.3.1.179, 2.3.1.41), encoded by NAMH_0294.